Amino sugar and nucleotide sugar metabolism in Levilactobacillus brevis
Subsystem of Lactobacillus brevis strain HF01 (Tjmoutinho/Lactobacillus), a genome-scale metabolic model of Levilactobacillus brevis. It holds 14 reactions and 14 genes.
The model file names no subsystems; reactions are grouped by the subsystem or pathway that their identifiers have in BiGG, VMH, KEGG or MetaCyc, so a group may be only a fragment of its pathway.

- CDPparatose <-> CDPtyvelose in the cytosol. CDP-3,6-dideoxy-D-glucose 2-epimerase (EC 5.1.3.10), encoded by 1580_._131_._peg_._1750.
- N-Acetyl-D-glucosamine 6-phosphate <-> N-Acetyl-D-glucosamine1-phosphate in the cytosol. N-Acetyl-D-glucosamine 1-phosphate 1,6-phosphomutase (EC 5.4.2.3), encoded by 1580_._131_._peg_._2041 or 1580_._131_._peg_._2560.
- UTP + N-Acetyl-D-glucosamine1-phosphate <-> PPi + UDP-N-acetylglucosamine in the cytosol. UTP:N-acetyl-alpha-D-glucosamine-1-phosphate uridylyltransferase (EC 2.7.7.23), encoded by 1580_._131_._peg_._53 and 1580_._131_._peg_._53.
- H2O + UDP-N-acetylglucosamine -> UDP + N-Acetyl-D-mannosamine in the cytosol. UDP-N-acetyl-D-glucosamine 2-epimerase (EC 3.2.1.183, 5.1.3.14), encoded by 1580_._131_._peg_._1750.
- UDP-N-acetylglucosamine <-> UDP-N-acetyl-D-galactosamine in the cytosol. UDP-N-acetyl-D-glucosamine 4-epimerase (EC 5.1.3.2, 5.1.3.7), encoded by 1580_._131_._peg_._1145.
- UDP-N-acetylglucosamine <-> UDP-N-acetyl-D-mannosamine in the cytosol. UDP-N-acetyl-D-glucosamine 2-epimerase (EC 5.1.3.14), encoded by 1580_._131_._peg_._1750.
- UDP-N-acetylglucosamine + Phosphoenolpyruvate <-> Phosphate + UDP-N-acetylglucosamine enolpyruvate in the cytosol. Phosphoenolpyruvate:UDP-N-acetyl-D-glucosamine 1-carboxyvinyl-transferase (EC 2.5.1.7), encoded by 1580_._131_._peg_._1702 or 1580_._131_._peg_._83.
- NADP + UDP-MurNAc <-> NADPH + H+ + UDP-N-acetylglucosamine enolpyruvate in the cytosol. UDP-N-acetylmuramate:NADP+ oxidoreductase (EC 1.1.1.158, 1.3.1.98), encoded by 1580_._131_._peg_._323.
- H2O + N-Acetyl-D-glucosamine 6-phosphate <-> Acetate + D-Glucosamine phosphate in the cytosol. N-Acetyl-D-glucosamine-6-phosphate amidohydrolase (EC 3.5.1.25), encoded by 1580_._131_._peg_._1819.
- H2O + D-Glucosamine phosphate -> NH3 + D-fructose-6-phosphate in the cytosol. D-glucosamine-6-phosphate aminohydrolase (ketol isomerizing) (EC 3.5.99.6), encoded by 1580_._131_._peg_._331.
- D-Glucosamine1-phosphate <-> D-Glucosamine phosphate in the cytosol. D-Glucosamine 1-phosphate 1,6-phosphomutase (EC 5.4.2.10), encoded by 1580_._131_._peg_._328.
- UDP-glucose <-> H2O + UDP-4-oxo-6-deoxy-D-glucose in the cytosol. UDP-glucose 4,6-hydro-lyase (UDP-4-dehydro-6-deoxy-D-glucose-forming) (EC 4.2.1.76), encoded by 1580_._131_._peg_._860 or 1580_._131_._peg_._869.
- Acetyl-CoA + D-Glucosamine1-phosphate -> CoA + H+ + N-Acetyl-D-glucosamine1-phosphate in the cytosol. Acetyl-CoA:D-glucosamine-1-phosphate N-acetyltransferase (EC 2.3.1.157), encoded by 1580_._131_._peg_._53 and 1580_._131_._peg_._53.
- ATP + D-Galacturonate <-> ADP + H+ + D-Galacturonate 1-phosphate in the cytosol. ATP:D-galacturonate 1-phosphotransferase (EC 2.7.1.44), encoded by 1580_._131_._peg_._2773.

Genes: 1580_._131_._peg_._1750, 1580_._131_._peg_._1145, 1580_._131_._peg_._2041, 1580_._131_._peg_._2560, 1580_._131_._peg_._1819, 1580_._131_._peg_._331, 1580_._131_._peg_._860, 1580_._131_._peg_._869, 1580_._131_._peg_._323, 1580_._131_._peg_._1702, 1580_._131_._peg_._83, 1580_._131_._peg_._53, 1580_._131_._peg_._2773, 1580_._131_._peg_._328